One subsystem of cmtKEGG (sysbiomics/Cordyceps_militaris-GEM), a genome-scale metabolic model of an organism or community that the file does not name: 22 reactions and 34 genes.

1. hydrogen-peroxide:hydrogen-peroxide oxidoreductase, EC 1.11.1.6, 1.11.1.21
   2 Hydrogen peroxide ⇌ 2 H2O + Oxygen  (system)
   Genes: CCM_02506 or CCM_07732
   Note: Included by getKEGGModelFromOrganism (without HMMs)

2. Acetate:CoA ligase (AMP-forming), EC 6.2.1.1
   ATP + CoA + Acetate ⇌ Diphosphate + AMP + Acetyl-CoA  (system)
   Genes: CCM_08870
   Note: Included by getKEGGModelFromOrganism (without HMMs)

3. Acetyl-CoA:acetyl-CoA C-acetyltransferase, EC 2.3.1.9
   2 Acetyl-CoA ⇌ CoA + Acetoacetyl-CoA  (system)
   Genes: CCM_05367 or CCM_07659
   Note: Included by getKEGGModelFromOrganism (without HMMs)

4. acetyl-CoA:oxaloacetate C-acetyltransferase (thioester-hydrolysing), EC 2.3.3.1, 2.3.3.3, 2.3.3.16
   CoA + Citrate ⇌ H2O + Acetyl-CoA + Oxaloacetate  (system)
   Genes: CCM_03132 or CCM_05696 or CCM_08876
   Note: Included by getKEGGModelFromOrganism (without HMMs)

5. acetyl-CoA:glyoxylate C-acetyltransferase (thioester-hydrolysing, carboxymethyl-forming);, EC 2.3.3.9
   CoA + (S)-Malate ⇌ H2O + Acetyl-CoA + Glyoxylate  (system)
   Genes: CCM_03131
   Note: Included by getKEGGModelFromOrganism (without HMMs)

6. Glycine:2-oxoglutarate aminotransferase, EC 2.6.1.4, 2.6.1.44
   2-Oxoglutarate + Glycine ⇌ L-Glutamate + Glyoxylate  (system)
   Genes: CCM_00200
   Note: Included by getKEGGModelFromOrganism (without HMMs)

7. L-Glutamate:ammonia ligase (ADP-forming), EC 6.3.1.2
   ATP + Ammonia + L-Glutamate ⇌ ADP + Orthophosphate + L-Glutamine  (system)
   Genes: CCM_05697 or CCM_08119
   Note: Included by getKEGGModelFromOrganism (without HMMs)

8. 4-hydroxy-2-oxoglutarate glyoxylate-lyase (pyruvate-forming), EC 4.1.3.16, 4.1.3.42
   4-Hydroxy-2-oxoglutarate ⇌ Pyruvate + Glyoxylate  (system)
   Genes: CCM_05289 or CCM_07759 or CCM_07861
   Note: Included by getKEGGModelFromOrganism (without HMMs)

9. isocitrate glyoxylate-lyase (succinate-forming), EC 4.1.3.1
   Isocitrate ⇌ Succinate + Glyoxylate  (system)
   Genes: CCM_05551 or CCM_05661
   Note: Included by getKEGGModelFromOrganism (without HMMs)

10. L-Serine:glyoxylate aminotransferase, EC 2.6.1.45
   Glyoxylate + L-Serine ⇌ Glycine + Hydroxypyruvate  (system)
   Genes: CCM_00200
   Note: Included by getKEGGModelFromOrganism (without HMMs)

11. 5,10-Methylenetetrahydrofolate:glycine hydroxymethyltransferase, EC 2.1.2.1
   H2O + Glycine + 5,10-Methylenetetrahydrofolate ⇌ L-Serine + Tetrahydrofolate  (system)
   Genes: CCM_00764 or CCM_01317
   Note: Included by getKEGGModelFromOrganism (without HMMs)

12. 10-Formyltetrahydrofolate amidohydrolase, EC 3.5.1.10
   H2O + 10-Formyltetrahydrofolate ⇌ Formate + Tetrahydrofolate  (system)
   Genes: CCM_09394
   Note: Included by getKEGGModelFromOrganism (without HMMs)

13. formate:NAD+ oxidoreductase, EC 1.17.1.9
   NAD+ + Formate ⇌ NADH + CO2 + H+  (system)
   Genes: CCM_03045
   Note: Included by getKEGGModelFromOrganism (without HMMs)

14. Oxalate carboxy-lyase, EC 4.1.1.2
   Oxalate ⇌ CO2 + Formate  (system)
   Genes: CCM_08723
   Note: Included by getKEGGModelFromOrganism (without HMMs)

15. Formamide amidohydrolase, EC 3.5.1.49
   H2O + Formamide ⇌ Ammonia + Formate  (system)
   Genes: CCM_01689 or CCM_09320
   Note: Included by getKEGGModelFromOrganism (without HMMs)

16. glycine synthase;, EC 1.4.4.2, 1.8.1.4, 2.1.2.10
   NAD+ + Glycine + Tetrahydrofolate ⇌ NADH + CO2 + Ammonia + H+ + 5,10-Methylenetetrahydrofolate  (system)
   Genes: CCM_04861 or CCM_01222 or CCM_06828 or CCM_09406
   Note: Included by getKEGGModelFromOrganism (without HMMs)

17. D-Glycerate:NAD+ 2-oxidoreductase, EC 1.1.1.26, 1.1.1.29, 1.1.1.81
   NAD+ + D-Glycerate ⇌ NADH + H+ + Hydroxypyruvate  (system)
   Genes: CCM_07243 or CCM_06143
   Note: Included by getKEGGModelFromOrganism (without HMMs)

18. Glycolate:NAD+ oxidoreductase, EC 1.1.1.26, 1.1.1.29
   NAD+ + Glycolate ⇌ NADH + Glyoxylate + H+  (system)
   Genes: CCM_07243 or CCM_06143
   Note: Included by getKEGGModelFromOrganism (without HMMs)

19. (S)-malate:NAD+ oxidoreductase, EC 1.1.1.37, 1.1.1.299
   NAD+ + (S)-Malate ⇌ NADH + Oxaloacetate + H+  (system)
   Genes: CCM_05260 or CCM_05784
   Note: Included by getKEGGModelFromOrganism (without HMMs)

20. citrate hydro-lyase (cis-aconitate-forming), EC 4.2.1.3
   Citrate ⇌ H2O + cis-Aconitate  (system)
   Genes: CCM_01191
   Note: Included by getKEGGModelFromOrganism (without HMMs)

21. isocitrate hydro-lyase (cis-aconitate-forming), EC 4.2.1.3
   Isocitrate ⇌ H2O + cis-Aconitate  (system)
   Genes: CCM_01191
   Note: Included by getKEGGModelFromOrganism (without HMMs)

22. ATP:(R)-glycerate 3-phosphotransferase, EC 2.7.1.31
   ATP + D-Glycerate ⇌ ADP + 3-Phospho-D-glycerate  (system)
   Genes: CCM_04216
   Note: Included by getKEGGModelFromOrganism (without HMMs)

Subsystem: Glyoxylate and dicarboxylate metabolism